657310.3 (emmamglass/Bacterial_Pathogens_GENRE_Database): Nitrotoluene degradation
Organism: Enterococcus faecalis
3 reactions and 2 genes.
The model file names no subsystems; reactions are grouped by the subsystem or pathway that their identifiers have in BiGG, VMH, KEGG or MetaCyc, so a group may be only a fragment of its pathway.
The model names genes by KEGG entries, such as psec:CCOS191_2117. These are probably homologs, not this organism's own genes.

1. rxn07804, EC 1.-.-.-
   Trinitrotoluene + 2 NADPH + 2 H+ <-> 4-Hydroxylamino-2,6-dinitrotoluene + H2O + 2 NADP  (cytosol)
   Genes: psec:CCOS191_2117 or orm:HTY61_16485

2. rxn07807, EC 1.-.-.-
   2 NADH + 2 H+ + Trinitrotoluene <-> H2O + 2 NAD + 4-Hydroxylamino-2,6-dinitrotoluene  (cytosol)
   Genes: psec:CCOS191_2117 or orm:HTY61_16485

3. rxn07832, EC 1.-.-.-
   2 NADH + 2 H+ + Trinitrotoluene <-> 2-Hydroxylamino-4,6-dinitrotoluene + H2O + 2 NAD  (cytosol)
   Genes: psec:CCOS191_2117 or orm:HTY61_16485

Genes: psec:CCOS191_2117, orm:HTY61_16485